One subsystem of AGORA2 Dialister microaerophilus UPII 345 E, a genome-scale metabolic model of Dialister microaerophilus UPII 345 E, version 2.01: 8 reactions and 7 genes.

1. Glutamine-Fructose-6-Phosphate Transaminase, EC 2.6.1.16
   D-Fructose 6-phosphate + L-glutamine => D-Glucosamine 6-phosphate + L-glutamate  (cytosol)
   Genes: HMPREF9220_RS06195

2. UDP-N-Acetylglucosamine Diphosphorylase, EC 2.7.7.23
   N-Acetyl-D-glucosamine 1-phosphate + proton + UTP => Diphosphate + UDP-N-acetyl-alpha-D-glucosamine(2-)  (cytosol)
   Genes: HMPREF9220_RS01535 and HMPREF9220_RS01535

3. UDP-N-acetylglucosamine 2-epimerase, EC 5.1.3.14
   UDP-N-acetyl-alpha-D-glucosamine(2-) <=> UDP-N-acetyl-D-mannosamine  (cytosol)
   Genes: HMPREF9220_RS00380

4. beta-1,4-N-acetylmannosaminyltransferase, EC 2.4.1.187
   UDP-N-acetyl-D-mannosamine + Undecaprenyl diphospho N-acetyl-glucosamine <=> N-Acetyl-beta-D-mannosaminyl-1,4-N-acetyl-D- glucosaminyldiphosphoundecaprenol + proton + UDP  (cytosol)
   Genes: HMPREF9220_RS06315

5. UDP-N-acetyl-D-glucosamine 2-epimerase (Hydrolysis), EC 3.2.1.183, 5.1.3.14, 5.1.3.7
   Water + UDP-N-acetyl-alpha-D-glucosamine(2-) <=> N-acetyl-D-mannosamine + proton + UDP  (cytosol)
   Genes: HMPREF9220_RS00380

6. UDP-N-Acetylglucosamine 4-Epimerase, EC 5.1.3.7
   UDP-N-acetyl-alpha-D-glucosamine(2-) <=> UDP-N-acetyl-D-galactosamine(2-)  (cytosol)
   Genes: HMPREF9220_RS03725

7. UDP-N-acetylglucosamine acyltransferase, EC 2.3.1.129
   (R)-3-Hydroxytetradecanoyl-[acyl-carrier protein] + UDP-N-acetyl-alpha-D-glucosamine(2-) <=> acyl carrier protein + UDP-3-O-(3-hydroxytetradecanoyl)-N-acetylglucosamine  (cytosol)
   Genes: HMPREF9220_RS00570

8. UDP-N-acetylglucosamine 1-carboxyvinyltransferase (EC 2.5.1.7)
   Phosphoenolpyruvate + UDP-N-acetyl-alpha-D-glucosamine(2-) <=> hydrogenphosphate + UDP-N-acetyl-3-O-(1-carboxyvinyl)-D-glucosamine  (cytosol)
   Genes: HMPREF9220_RS01995

Genes: HMPREF9220_RS06195, HMPREF9220_RS06315, HMPREF9220_RS00380, HMPREF9220_RS03725, HMPREF9220_RS00570, HMPREF9220_RS01995, HMPREF9220_RS01535

Subsystem: Aminosugar metabolism